One subsystem of Lactobacillus salivarius strain JCM 1045 (Tjmoutinho/Lactobacillus), a genome-scale metabolic model of Ligilactobacillus salivarius: 8 reactions and 12 genes.
The model file names no subsystems; reactions are grouped by the subsystem or pathway that their identifiers have in BiGG, VMH, KEGG or MetaCyc, so a group may be only a fragment of its pathway.

- 2 Cytochrome c3+ + D-Lactate <-> Pyruvate + 2 H+ + 2 Cytochrome c2+ in the cytosol. (R)-Lactate:ferricytochrome-c 2-oxidoreductase (EC 1.1.2.4), encoded by 1624__SBML_DOT4SBML_DOT__peg_._1453 or 1624__SBML_DOT4SBML_DOT__peg_._1847.
- O2 + Phosphate + Pyruvate + H+ -> CO2 + H2O2 + Acetylphosphate in the cytosol. Pyruvate:oxygen 2-oxidoreductase (phosphorylating) (EC 1.2.3.3), encoded by 1624__SBML_DOT4SBML_DOT__peg_._1004 or 1624__SBML_DOT4SBML_DOT__peg_._25.
- H2O + Acetylphosphate -> Phosphate + Acetate + H+ in the cytosol. Acetyl phosphate phosphohydrolase (EC 3.6.1.7), encoded by 1624__SBML_DOT4SBML_DOT__peg_._144.
- NAD + D-Lactate <-> NADH + Pyruvate + H+ in the cytosol. (R)-Lactate:NAD+ oxidoreductase (EC 1.1.1.28), encoded by (1624__SBML_DOT4SBML_DOT__peg_._1453 or 1624__SBML_DOT4SBML_DOT__peg_._1847) or (1624__SBML_DOT4SBML_DOT__peg_._1453 or 1624__SBML_DOT4SBML_DOT__peg_._1847).
- 2 Cytochrome c3+ + L-Lactate <-> Pyruvate + 2 H+ + 2 Cytochrome c2+ in the cytosol. (S)-Lactate:ferricytochrome-c 2-oxidoreductase (EC 1.1.2.3), encoded by 1624__SBML_DOT4SBML_DOT__peg_._1282 or 1624__SBML_DOT4SBML_DOT__peg_._333 or 1624__SBML_DOT4SBML_DOT__peg_._994.
- Acetyl-CoA + Formate <-> CoA + Pyruvate in the cytosol. Acetyl-CoA:formate C-acetyltransferase (EC 2.3.1.54), encoded by 1624__SBML_DOT4SBML_DOT__peg_._1434 or 1624__SBML_DOT4SBML_DOT__peg_._1433.
- Oxaloacetate + H+ -> CO2 + Pyruvate in the cytosol. oxaloacetate carboxy-lyase (pyruvate-forming) (EC 1.1.1.38, 1.1.1.40, 4.1.1.112), encoded by 1624__SBML_DOT4SBML_DOT__peg_._368.
- NAD + L-Malate -> NADH + CO2 + Pyruvate in the cytosol. (S)-malate:NAD+ oxidoreductase (decarboxylating) (EC 1.1.1.38, 1.1.1.39), encoded by 1624__SBML_DOT4SBML_DOT__peg_._926.

Genes: 1624__SBML_DOT4SBML_DOT__peg_._1004, 1624__SBML_DOT4SBML_DOT__peg_._25, 1624__SBML_DOT4SBML_DOT__peg_._1453, 1624__SBML_DOT4SBML_DOT__peg_._1847, 1624__SBML_DOT4SBML_DOT__peg_._368, 1624__SBML_DOT4SBML_DOT__peg_._1282, 1624__SBML_DOT4SBML_DOT__peg_._333, 1624__SBML_DOT4SBML_DOT__peg_._994, 1624__SBML_DOT4SBML_DOT__peg_._926, 1624__SBML_DOT4SBML_DOT__peg_._144, 1624__SBML_DOT4SBML_DOT__peg_._1434, 1624__SBML_DOT4SBML_DOT__peg_._1433

Subsystem: Pyruvate metabolism